Pantothenate and CoA biosynthesis in Corynebacterium pseudotuberculosis 3/99-5
Subsystem of Path2Models BMID000000140262, a genome-scale metabolic model of Corynebacterium pseudotuberculosis 3/99-5. It holds 19 reactions and 26 genes.
The model assigns no subsystems; reactions are grouped by the KEGG pathway of their KEGG reaction, so a group may be only a fragment of its pathway. Arrows are two-way because the pipeline did not curate directions.

- H(+) + 2 pyruvate <-> CO(2) + 2-acetyllactate in the intracellular. pyruvate:pyruvate acetaldehydetransferase (decarboxylating) (EC 2.2.1.6, 4.1.3.18), encoded by Cp3995_0905 or MetaCyc_GJTM_929_MONOMER or MetaCyc_GJTM_1852_MONOMER.
- H(+) + 2-acetyllactate + NADPH <-> NADP(+) + 2,3-dihydroxy-3-methylbutanoate in the intracellular. 2,3-Dihydroxy-3-methylbutanoate:NADP+ oxidoreductase (isomerizing) (EC 1.1.1.86), encoded by Cp3995_0906 or MetaCyc_GJTM_930_MONOMER.
- 2,3-dihydroxy-3-methylbutanoate <-> H2O + 3-methyl-2-oxobutanoate in the intracellular. 2,3-Dihydroxy-3-methylbutanoate hydro-lyase (EC 4.2.1.9), encoded by Cp3995_0901 or MetaCyc_GJTM_924_MONOMER or MetaCyc_GJTM_925_MONOMER.
- 3-methyl-2-oxobutanoate + L-glutamate <-> L-valine zwitterion + 2-oxoglutarate in the intracellular. L-Valine:2-oxoglutarate aminotransferase (EC 2.6.1.42, 2.6.1.6), encoded by Cp3995_1472 or Cp3995_1978 or MetaCyc_GJTM_1510_MONOMER.
- (6R)-5,10-methylenetetrahydrofolate + H2O + 3-methyl-2-oxobutanoate <-> (6S)-5,6,7,8-tetrahydrofolate + 2-dehydropantoate in the intracellular. 5,10-Methylenetetrahydrofolate:3-methyl-2-oxobutanoate hydroxymethyltransferase (EC 2.1.2.11), no gene assigned.
- H(+) + NADPH + 2-dehydropantoate <-> NADP(+) + (R)-pantoate in the intracellular. (R)-Pantoate:NADP+ 2-oxidoreductase (EC 1.1.1.169), encoded by Cp3995_0765 or MetaCyc_GJTM_788_MONOMER.
- H(+) + diphosphate(3-) + AMP + (R)-pantothenate <-> beta-alanine zwitterion + ATP + (R)-pantoate in the intracellular. (R)-Pantoate:beta-alanine ligase (AMP-forming) (EC 6.3.2.1), encoded by Cp3995_1833 or MetaCyc_GJTM_1890_MONOMER.
- H2O + (R)-pantothenate <-> beta-alanine zwitterion + (R)-pantoate in the intracellular. Pantothenate amidohydrolase (EC 3.5.1.22), encoded by Cp3995_1833.
- H(+) + N-[(R)-4-phosphonatopantothenoyl]-L-cysteinate <-> CO(2) + D-pantetheine 4'-phosphate in the intracellular. N-[(R)-4'-Phosphopantothenoyl]-L-cysteine carboxy-lyase (EC 4.1.1.36), encoded by Cp3995_1147 or MetaCyc_GJTM_1180_MONOMER.
- H(+) + D-pantetheine 4'-phosphate + ADP <-> pantetheine + ATP in the intracellular. ATP:pantothenate 4'-phosphotransferase (EC 2.7.1.33, 2.7.1.34), encoded by Cp3995_0739.
- H(+) + ATP + D-pantetheine 4'-phosphate <-> diphosphate(3-) + 3'-dephospho-CoA(2-) in the intracellular. ATP:pantetheine-4'-phosphate adenylyltransferase (EC 2.7.7.3), encoded by Cp3995_0937 or MetaCyc_GJTM_964_MONOMER.
- H(+) + CoA + ADP <-> ATP + 3'-dephospho-CoA(2-) in the intracellular. ATP:dephospho-CoA 3'-phosphotransferase (EC 2.7.1.24), encoded by Cp3995_0949 or MetaCyc_GJTM_977_MONOMER.
- H2O + 3'-dephospho-CoA(2-) <-> 2 H(+) + AMP + D-pantetheine 4'-phosphate in the intracellular. Dephospho-CoA nucleotidohydrolase (EC 3.6.1.9), encoded by Cp3995_0937.
- H2O + holo-[acyl-carrier protein] <-> apo-[acyl-carrier protein] + D-pantetheine 4'-phosphate in the intracellular. [Acyl-carrier-protein] 4'-pantetheine-phosphohydrolase (EC 3.1.4.14), no gene assigned.
- CoA + apo-[acyl-carrier protein] <-> adenosine 3',5'-bisphosphate + holo-[acyl-carrier protein] in the intracellular. CoA:apo-[acyl-carrier-protein] pantetheinephosphotransferase (EC 2.7.8.-, 2.7.8.7), encoded by Cp3995_1687 or MetaCyc_GJTM_1345_MONOMER or MetaCyc_GJTM_1733_MONOMER.
- H(+) + diphosphate(3-) + AMP + N-[(R)-4-phosphonatopantothenoyl]-L-cysteinate <-> ATP + (R)-4'-phosphopantothenate + L-cysteine zwitterion in the intracellular. (R)-4'-Phosphopantothenate:L-cysteine ligase (EC 6.3.2.5), encoded by Cp3995_1147.
- (R)-4'-phosphopantothenate + L-cysteine zwitterion + CTP(3-) <-> H(+) + diphosphate(3-) + CMP + N-[(R)-4-phosphonatopantothenoyl]-L-cysteinate in the intracellular. (R)-4'-Phosphopantothenate:L-cysteine ligase (EC 6.3.2.5), encoded by Cp3995_1147 or MetaCyc_GJTM_1180_MONOMER.
- H(+) + N-[(R)-4-phosphonatopantothenoyl]-L-cysteinate + ADP <-> ATP + N-[(R)-pantothenoyl]-L-cysteinate in the intracellular. ATP:pantothenate 4'-phosphotransferase (EC 2.7.1.33), encoded by Cp3995_0739.
- H(+) + (R)-4'-phosphopantothenate + ADP <-> ATP + (R)-pantothenate in the intracellular. ATP:pantothenate 4'-phosphotransferase (EC 2.7.1.33), encoded by Cp3995_0739 or MetaCyc_GJTM_762_MONOMER.